A KEGG organism pathway
Organism: Porphyrobacter sp. HT-58-2 (Prokaryotes > Bacteria > Alphaproteobacteria > Porphyrobacter)
Projected from a reference pathway through KEGG orthologs, so not all of it need apply to this organism.

## Reactions
1,2-Dichloroethane => 2-Chloroethanol. 1,2-Dichloroethane + H2O <=> 2-Chloroethanol + Hydrochloric acid (R05284, EC 3.8.1.5). Catalysed by haloalkane dehalogenase: CHX26_06405.
2-Chloroethanol => Chloroacetaldehyde. 2-Chloroethanol + 2 Ferricytochrome c <=> Chloroacetaldehyde + 2 Ferrocytochrome c + 2 H+ (R05285, EC 1.1.2.8). Catalysed by alcohol dehydrogenase (cytochrome c): CHX26_05005.
Chloroacetic acid => Glycolate. Chloroacetic acid + H2O <=> Glycolate + Hydrochloric acid (R05287, EC 3.8.1.2). Catalysed by 2-haloacid dehalogenase: CHX26_09805.
trans-1,3-Dichloropropene => trans-3-Chloro-2-propene-1-ol. trans-1,3-Dichloropropene + H2O <=> trans-3-Chloro-2-propene-1-ol + Hydrochloric acid (R05367, EC 3.8.1.5). Catalysed by haloalkane dehalogenase: CHX26_06405.
trans-3-Chloro-2-propene-1-ol => trans-3-Chloroallyl aldehyde. trans-3-Chloro-2-propene-1-ol + NAD+ <=> trans-3-Chloroallyl aldehyde + NADH + H+ (R05233, EC 1.1.1.1). Catalysed by S-(hydroxymethyl)glutathione dehydrogenase / alcohol dehydrogenase: CHX26_03945, CHX26_05710.
cis-1,3-Dichloropropene => cis-3-Chloro-2-propene-1-ol. cis-1,3-Dichloropropene + H2O <=> cis-3-Chloro-2-propene-1-ol + Hydrochloric acid (R05368, EC 3.8.1.5). Catalysed by haloalkane dehalogenase: CHX26_06405.
cis-3-Chloro-2-propene-1-ol => cis-3-Chloroallyl aldehyde. cis-3-Chloro-2-propene-1-ol + NAD+ <=> cis-3-Chloroallyl aldehyde + NADH + H+ (R05234, EC 1.1.1.1). Catalysed by S-(hydroxymethyl)glutathione dehydrogenase / alcohol dehydrogenase: CHX26_03945, CHX26_05710.

Name of this pathway: Chloroalkane and chloroalkene degradation - Porphyrobacter sp. HT-58-2
KEGG pathway phz00625
Class: Metabolism > Xenobiotics biodegradation and metabolism
